Degradation of aromatic compounds - Kosakonia sp. CCTCC M2018092
KEGG pathway kot01220
Organism: Kosakonia sp. CCTCC M2018092 (Prokaryotes > Bacteria > Enterobacteria > Kosakonia)
Genes are placed on KEGG's reference pathway by orthology. The organism may not use every step.
Class: Pathway map

[Reactions]
  2-Hydroxymuconate <=> gamma-Oxalocrotonate (R03966, EC 5.3.2.6). Catalysed by 4-oxalocrotonate tautomerase: pptA (EH164_11890).
  Acetaldehyde => Acetyl-CoA. Acetaldehyde + CoA + NAD+ <=> Acetyl-CoA + NADH + H+ (R00228, EC 1.2.1.10). Catalysed by acetaldehyde dehydrogenase / alcohol dehydrogenase: EH164_10610.
  2-Hydroxy-5-methyl-cis,cis-muconate <=> 2-Oxo-5-methyl-cis-muconate (R05389, EC 5.3.2.6). Catalysed by 4-oxalocrotonate tautomerase: pptA.
  2-Oxo-2,3-dihydrofuran-5-acetate => 3-Oxoadipate. 2-Oxo-2,3-dihydrofuran-5-acetate + H2O <=> 3-Oxoadipate (R02991, EC 3.1.1.24). Catalysed by 3-oxoadipate enol-lactonase: EH164_06515.
  Phenol => 4-Hydroxybenzoate. 4-Hydroxybenzoate <=> Phenol + CO2 (R01238, EC 4.1.1.61). Catalysed by flavin prenyltransferase: EH164_07020.
  epsilon-Caprolactone => 6-Hydroxyhexanoic acid. epsilon-Caprolactone + H2O <=> 6-Hydroxyhexanoic acid (R03751, EC 3.1.1.17, 3.1.1.83). Catalysed by gluconolactonase: EH164_00450; epsilon-lactone hydrolase: EH164_13480.
  (4R,7R)-4-Isopropenyl-7-methyl-2-oxo-oxepanone => (3R)-6-Hydroxy-3-isopropenyl-heptanoate. (4R,7R)-4-Isopropenyl-7-methyl-2-oxo-oxepanone + H2O <=> (3R)-6-Hydroxy-3-isopropenyl-heptanoate (R06390, EC 3.1.1.83). Catalysed by epsilon-lactone hydrolase: EH164_13480.
  1-Hydroxymethylnaphthalene => 1-Naphthaldehyde. 1-Hydroxymethylnaphthalene + NAD+ <=> 1-Naphthaldehyde + NADH + H+ (R06917, EC 1.1.1.1). Catalysed by S-(hydroxymethyl)glutathione dehydrogenase / alcohol dehydrogenase: EH164_11250; acetaldehyde dehydrogenase / alcohol dehydrogenase: EH164_10610; alcohol dehydrogenase, propanol-preferring: adhP (EH164_10075), adhP (EH164_11815); alcohol dehydrogenase: fucO (EH164_22000).
  (2-Naphthyl)methanol => 2-Naphthaldehyde. (2-Naphthyl)methanol + NAD+ <=> 2-Naphthaldehyde + NADH + H+ (R06927, EC 1.1.1.1). Catalysed by S-(hydroxymethyl)glutathione dehydrogenase / alcohol dehydrogenase: EH164_11250; acetaldehyde dehydrogenase / alcohol dehydrogenase: EH164_10610; alcohol dehydrogenase, propanol-preferring: adhP; alcohol dehydrogenase: fucO.
